One subsystem of 214851.71 (emmamglass/ProbioticsAndWomensHealth), a genome-scale metabolic model of Subdoligranulum variabile: 3 reactions and 5 genes.
The model file names no subsystems; reactions are grouped by the subsystem or pathway that their identifiers have in BiGG, VMH, KEGG or MetaCyc, so a group may be only a fragment of its pathway.
Gene identifiers with a prefix, such as byl:A4V09_14510, appear to be sequence matches in KEGG and can belong to other species.

1. 4-Carboxymuconolactone carboxy-lyase, EC 4.1.1.44
   4-Carboxymuconolactone + H+ => CO2 + 3-oxoadipate-enol-lactone  (cytosol)
   Genes: byl:A4V09_14510 or vbc:C5Q97_18630 or byl:A4V09_10745

2. 4-Carboxymethylbut-3-en-4-olide enol-lactonohydrolase, EC 3.1.1.24
   3-oxoadipate-enol-lactone + H2O <=> 3-Oxoadipate + H+  (cytosol)
   Genes: tpyo:X956_01510

3. (S)-3-Hydroxybutanoyl-CoA:NADP+ oxidoreductase, EC 1.1.1.157
   NADPH + H+ + Acetoacetyl-CoA <=> (S)-3-Hydroxybutyryl-CoA + NADP  (cytosol)
   Genes: fpa:FPR_29600

Subsystem: Benzoate degradation